Peptide metabolism in Escherichia coli TW07793
Subsystem of AGORA2 Escherichia coli TW07793, a genome-scale metabolic model of Escherichia coli TW07793, version 2.01. It holds 18 reactions and 8 genes.

reaction | equation | compartment | EC | gene rule | PMID
Hydrolysis of L-alanyl-L-aspartate | L-alanyl-L-aspartate + H2O ⇌ L-alanine + L-aspartate | cytosol | 3.4.11.23 | ECTW07793_RS06010 or ECTW07793_RS07335 or ECTW07793_RS13300 or ECTW07793_RS01970 or ECTW07793_RS05485 or ECTW07793_RS02480 or ECTW07793_RS21295 or (ECTW07793_RS02480 or ECTW07793_RS07185) | -
Hydrolysis of L-alanyl-L-glutamine | L-alanyl-L-glutamine + H2O ⇌ L-alanine + L-glutamine | cytosol | 3.4.11.23 | ECTW07793_RS06010 or ECTW07793_RS07335 or ECTW07793_RS13300 or ECTW07793_RS01970 or ECTW07793_RS05485 or ECTW07793_RS02480 or ECTW07793_RS21295 or (ECTW07793_RS02480 or ECTW07793_RS07185) | -
Hydrolysis of L-alanyl-L-glutamate | L-alanyl-L-glutamate + H2O ⇌ L-alanine + L-glutamate | cytosol | 3.4.11.23 | ECTW07793_RS06010 or ECTW07793_RS07335 or ECTW07793_RS13300 or ECTW07793_RS01970 or ECTW07793_RS05485 or ECTW07793_RS02480 or ECTW07793_RS21295 or (ECTW07793_RS02480 or ECTW07793_RS07185) | -
Hydrolysis of L-alanylglycine | L-alanylglycine + H2O ⇌ L-alanine + Glycine | cytosol | 3.4.11.23 | ECTW07793_RS06010 or ECTW07793_RS07335 or ECTW07793_RS13300 or ECTW07793_RS01970 or ECTW07793_RS05485 or ECTW07793_RS02480 or ECTW07793_RS21295 or (ECTW07793_RS02480 or ECTW07793_RS07185) | -
Hydrolysis of L-alanyl-L-histidine | L-alanyl-L-histidine + H2O ⇌ L-alanine + L-histidine | cytosol | 3.4.11.23 | ECTW07793_RS06010 or ECTW07793_RS07335 or ECTW07793_RS13300 or ECTW07793_RS01970 or ECTW07793_RS05485 or ECTW07793_RS02480 or ECTW07793_RS21295 or (ECTW07793_RS02480 or ECTW07793_RS07185) | -
Hydrolysis of L-alanyl-L-leucine | L-alanyl-L-leucine + H2O ⇌ L-alanine + L-leucine | cytosol | 3.4.11.23 | ECTW07793_RS06010 or ECTW07793_RS07335 or ECTW07793_RS13300 or ECTW07793_RS01970 or ECTW07793_RS05485 or ECTW07793_RS02480 or ECTW07793_RS21295 or (ECTW07793_RS07185 or ECTW07793_RS02480) | -
Hydrolysis of L-alanyl-L-threonine | L-alanyl-L-threonine + H2O ⇌ L-alanine + L-threonine | cytosol | 3.4.11.23 | ECTW07793_RS06010 or ECTW07793_RS07335 or ECTW07793_RS13300 or ECTW07793_RS01970 or ECTW07793_RS05485 or ECTW07793_RS02480 or ECTW07793_RS21295 or (ECTW07793_RS02480 or ECTW07793_RS07185) | -
Hydrolysis of L-methionyl-L-alanine | H2O + L-methionyl-L-alanine ⇌ L-alanine + L-methionine | cytosol | 3.4.11.23 | ECTW07793_RS06010 or ECTW07793_RS07335 or ECTW07793_RS13300 or ECTW07793_RS01970 or ECTW07793_RS05485 or ECTW07793_RS02480 or ECTW07793_RS21295 or (ECTW07793_RS02480 or ECTW07793_RS07185) | -
Hydrolysis of Glycyl-L-methionine | Glycyl-L-methionine + H2O ⇌ Glycine + L-methionine | cytosol | 3.4.11.23 | ECTW07793_RS06010 or ECTW07793_RS07335 or ECTW07793_RS13300 or ECTW07793_RS01970 or ECTW07793_RS05485 or ECTW07793_RS02480 or ECTW07793_RS21295 or (ECTW07793_RS07185 or ECTW07793_RS02480) | -
Hydrolysis of Glycyl-L-asparagine | Glycyl-L-asparagine + H2O ⇌ L-asparagine + Glycine | cytosol | 3.4.11.23 | ECTW07793_RS06010 or ECTW07793_RS07335 or ECTW07793_RS13300 or ECTW07793_RS01970 or ECTW07793_RS05485 or ECTW07793_RS02480 or ECTW07793_RS21295 or (ECTW07793_RS07185 or ECTW07793_RS02480) | -
Hydrolysis of Glycyl-L-aspartate | Glycyl-L-aspartate + H2O ⇌ L-aspartate + Glycine | cytosol | 3.4.11.23 | ECTW07793_RS06010 or ECTW07793_RS07335 or ECTW07793_RS13300 or ECTW07793_RS01970 or ECTW07793_RS05485 or ECTW07793_RS02480 or ECTW07793_RS21295 or (ECTW07793_RS07185 or ECTW07793_RS02480) | -
Hydrolysis of Glycyl-L-glutamine | Glycyl-L-glutamine + H2O ⇌ L-glutamine + Glycine | cytosol | 3.4.11.23 | ECTW07793_RS06010 or ECTW07793_RS07335 or ECTW07793_RS13300 or ECTW07793_RS01970 or ECTW07793_RS05485 or ECTW07793_RS02480 or ECTW07793_RS21295 or (ECTW07793_RS07185 or ECTW07793_RS02480) | -
Hydrolysis of Glycyl-L-glutamate | Glycyl-L-glutamate + H2O ⇌ L-glutamate + Glycine | cytosol | 3.4.11.23 | ECTW07793_RS06010 or ECTW07793_RS07335 or ECTW07793_RS13300 or ECTW07793_RS01970 or ECTW07793_RS05485 or ECTW07793_RS02480 or ECTW07793_RS21295 or (ECTW07793_RS02480 or ECTW07793_RS07185) | -
Hydrolysis of Glycylleucine | Glycylleucine + H2O ⇌ Glycine + L-leucine | cytosol | 3.4.11.2 | ECTW07793_RS06010 or ECTW07793_RS07335 or ECTW07793_RS13300 or ECTW07793_RS01970 or ECTW07793_RS05485 or ECTW07793_RS02480 or ECTW07793_RS21295 or (ECTW07793_RS07185 or ECTW07793_RS02480) | -
Hydrolysis of Glycylphenylalanine | Glycylphenylalanine + H2O ⇌ Glycine + L-phenylalanine | cytosol | 3.4.11.2 | ECTW07793_RS06010 or ECTW07793_RS07335 or ECTW07793_RS13300 or ECTW07793_RS01970 or ECTW07793_RS05485 or ECTW07793_RS02480 or ECTW07793_RS21295 or (ECTW07793_RS07185 or ECTW07793_RS02480) | -
Hydrolysis of Prolylglycine | Glycylproline + H2O ⇌ Glycine + L-proline | cytosol | 3.4.13.18 | ECTW07793_RS06010 or ECTW07793_RS07335 or ECTW07793_RS13300 or ECTW07793_RS01970 or ECTW07793_RS05485 or ECTW07793_RS02480 or ECTW07793_RS21295 or (ECTW07793_RS02480 or ECTW07793_RS07185) | -
Hydrolysis of Glycyl-L-tyrosine | Glycyl-L-tyrosine + H2O ⇌ Glycine + L-tyrosine | cytosol | 3.4.11.23 | ECTW07793_RS06010 or ECTW07793_RS07335 or ECTW07793_RS13300 or ECTW07793_RS01970 or ECTW07793_RS05485 or ECTW07793_RS02480 or ECTW07793_RS21295 or (ECTW07793_RS02480 or ECTW07793_RS07185) | -
Gly-Cys aminopeptidase | Gly-Cys + H2O → L-cysteine + Glycine | cytosol | - | ECTW07793_RS06010 or ECTW07793_RS07335 or ECTW07793_RS13300 or ECTW07793_RS01970 or ECTW07793_RS05485 or ECTW07793_RS02480 or ECTW07793_RS21295 or (ECTW07793_RS02480 or ECTW07793_RS07185) | -

Genes: ECTW07793_RS06010, ECTW07793_RS07335, ECTW07793_RS13300, ECTW07793_RS01970, ECTW07793_RS05485, ECTW07793_RS02480, ECTW07793_RS21295, ECTW07793_RS07185